One subsystem of AGORA2 Salmonella enterica subsp enterica serovar Enteritidis str 653049 13 19, a genome-scale metabolic model of Salmonella enterica subsp enterica serovar Enteritidis str 653049 13 19, version 2.01: 5 reactions and 7 genes.

reaction | equation | compartment | EC | gene rule | PMID
Dimethylallyltranstransferase | Dimethylallyl diphosphate + Isopentenyl diphosphate => Geranyl diphosphate + Diphosphate | cytosol | 2.5.1.1 | unknown genes and (WP_000348077.1 or SEEE1319_RS30925) and (SEEE1319_RS46135 or WP_001047354.1) | -
Geranyltranstransferase | Geranyl diphosphate + Isopentenyl diphosphate => Farnesyl diphosphate + Diphosphate | cytosol | 2.5.1.10 | ((WP_001047354.1 or SEEE1319_RS46135) and unknown gene and (WP_000348077.1 or SEEE1319_RS30925) and unknown gene) or (WP_000348077.1 or SEEE1319_RS30925) | -
Farnesyltranstransferase | Farnesyl diphosphate + Isopentenyl diphosphate => 2-trans,6-trans,10-trans-geranylgeranyl diphosphate(3-) + Diphosphate | cytosol | 2.5.1.29 | WP_001047354.1 or SEEE1319_RS46135 | -
Farnesyltranstransferase (Trans, Trans, Cis-Geranylgeranyl Diphosphate-Generating) | Farnesyl diphosphate + Isopentenyl diphosphate => Diphosphate + trans,trans,cis-Geranylgeranyl diphosphate | cytosol | 2.5.1.- | SEEE1319_RS33405 | -
Squalene epoxidase (nad[c]) | proton + Nicotinamide adenine dinucleotide - reduced + O2 + squalene => (S)-2,3-epoxysqualene + Water + Nicotinamide adenine dinucleotide | cytosol | - | WP_000122629.1 or WP_000826825.1 | -

Subsystem: Cholesterol metabolism